Path2Models BMID000000142100: Reactions with no subsystem
Organism: Chlamydia psittaci C19/98
10 reactions and 15 genes.

1. succinate:acceptor oxidoreductase (MNXR56677_i), EC 1.3.99.1
   AH2 + fumarate(2-) ⇌ succinate(2-) + an oxidized electron acceptor  (intracellular)
   Genes: CPS0C_1043 or CPS0C_1044 or CPS0C_1045

2. 3-methyl-2-oxobutanoate:[dihydrolipoyllysine-residue (2-methylpropanoyl)transferase] lipoyllysine 2-oxidoreductase (decarboxylating, acceptor-2-methylpropanoylating) (MNXR48459_i), EC 1.2.4.4
   H(+) + 3-methyl-2-oxobutanoate + Enzyme N6-(lipoyl)lysine ⇌ CO(2) + [Dihydrolipoyllysine-residue (2-methylpropanoyl)transferase] S-(2-methylpropanoyl)dihydrolipoyllysine  (intracellular)
   Genes: CPS0C_0363

3. (S)-3-Methyl-2-oxopentanoate:[dihydrolipoyllysine-residue (2-methylpropanoyl)transferase] lipoyllysine 2-oxidoreductase (decarboxylating, acceptor-2-methylpropanoylating) (MNXR48658_i), EC 1.2.4.4
   H(+) + (S)-3-methyl-2-oxovalerate + Enzyme N6-(lipoyl)lysine ⇌ CO(2) + [Dihydrolipoyllysine-residue (2-methylpropanoyl)transferase] S-(2-methylbutanoyl)dihydrolipoyllysine  (intracellular)
   Genes: CPS0C_0363

4. 4-methyl-2-oxopentanoate:[dihydrolipoyllysine-residue (2-methylpropanoyl)transferase] lipoyllysine 2-oxidoreductase (decarboxylating, acceptor-2-methylpropanoylating) (MNXR48460_i), EC 1.2.4.4
   H(+) + 4-methyl-2-oxopentanoate + Enzyme N6-(lipoyl)lysine ⇌ CO(2) + [Dihydrolipoyllysine-residue (2-methylpropanoyl)transferase] S-(3-methylbutanoyl)dihydrolipoyllysine  (intracellular)
   Genes: CPS0C_0363

5. pyruvate:NAD+ 2-oxidoreductase (CoA-acetylating) (MNXR4132_i), EC 1.2.1.-, 1.2.1.51, 1.2.4.1, 1.8.1.4, 2.3.1.12
   CoA + pyruvate + NAD(+) ⇌ NADH(2-) + CO(2) + acetyl-CoA(4-)  (intracellular)
   Genes: CPS0C_0525 or CPS0C_0526 or CPS0C_0527 or CPS0C_1007

6. Acetyl-CoA:carbon-dioxide ligase (ADP-forming) (MNXR48676_i), EC 6.4.1.2
   acetyl-CoA(4-) + Carboxybiotin-carboxyl-carrier protein ⇌ malonyl-CoA(5-) + Holo-[carboxylase]  (intracellular)
   Genes: CPS0C_0382 or CPS0C_0419 or CPS0C_0608 or CPS0C_0609

7. biotin-carboxyl-carrier-protein:carbon-dioxide ligase (ADP-forming) (MNXR48675_i), EC 6.3.4.14
   ATP + bicarbonate + Holo-[carboxylase] ⇌ Carboxybiotin-carboxyl-carrier protein + ADP + phosphate  (intracellular)
   Genes: CPS0C_0609 or CPS0C_0382 or CPS0C_0419 or CPS0C_0608

8. 2-Oxoglutarate dehydrogenase complex (MNXR595_i), EC 1.2.1.52, 1.2.4.2, 1.8.1.4, 2.3.1.61
   CoA + 2-oxoglutarate + NAD(+) ⇌ NADH(2-) + CO(2) + succinyl-CoA(5-)  (intracellular)
   Genes: CPS0C_0248 or CPS0C_0464 or CPS0C_0465 or CPS0C_1007

9. 2-oxoglutarate:[dihydrolipoyllysine-residue succinyltransferase]-lipoyllysine 2-oxidoreductase (decarboxylating, acceptor-succinylating) (MNXR48458_i), EC 1.2.4.2
   2 H(+) + 2-oxoglutarate + Enzyme N6-(lipoyl)lysine ⇌ CO(2) + [Dihydrolipoyllysine-residue succinyltransferase] S-succinyldihydrolipoyllysine  (intracellular)
   Genes: CPS0C_0248 or CPS0C_0464 or CPS0C_0465 or CPS0C_1007

10. BIOMASS_REACTION
   glycine + L-tyrosine zwitterion + L-aspartate(1-) + L-lysinium(1+) + L-threonine zwitterion + L-isoleucine zwitterion + L-leucine zwitterion + L-valine zwitterion + L-argininium(1+) + L-asparagine zwitterion + glutamate(1-) + L-glutamine zwitterion + L-proline + L-histidine zwitterion + L-alanine zwitterion + L-serine + L-cysteine zwitterion + L-methionine zwitterion + L-phenylalanine + L-tryptophan zwitterion + AMP + GMP(3-) + CMP + UMP(2-) + dAMP + dGMP(2-) + dCMP(2-) + dTMP + glycogen + ATP → ADP + phosphate + biomass  (biomass)